Ubiquinone and other terpenoid-quinone biosynthesis in Streptococcus macedonicus
Subsystem of 59310.0 (lanl/friendlyNets), a genome-scale metabolic model of Streptococcus macedonicus. It holds 11 reactions and 5 genes.
The model file names no subsystems; reactions are grouped by the subsystem or pathway that their identifiers have in BiGG, VMH, KEGG or MetaCyc, so a group may be only a fragment of its pathway.

- 2-Oxoglutarate + L-Tyrosine ⇌ L-Glutamate + p-hydroxyphenylpyruvate in the cytosol. L-Tyrosine:2-oxoglutarate aminotransferase (EC 2.6.1.1, 2.6.1.5, 2.6.1.57), encoded by WP_014293715.1 or WP_014293821.1 or PY824_RS08055 or PY824_RS07035 or WP_014294932.1.
- Chorismate → 4-Hydroxybenzoate + Pyruvate in the cytosol. chorismate pyruvate-lyase (4-hydroxybenzoate-forming) (EC 4.1.3.40), no gene assigned.
- 4-Hydroxybenzoate + Farnesylfarnesylgeraniol → 3-Octaprenyl-4-hydroxybenzoate + PPi + H+ in the cytosol. all-trans-octaprenyl-diphosphate:4-hydroxybenzoate 3-octaprenyltransferase (EC 2.5.1.-, 2.5.1.39), no gene assigned.
- Chorismate → Isochorismate in the cytosol. Chorismate hydroxymutase (EC 5.4.4.2, 5.4.99.6), no gene assigned.
- Isochorismate + 2-Oxoglutarate + H+ → CO2 + 2-Succinyl-5-enolpyruvyl-6-hydroxy-3-cyclohexene-1-carboxylate in the cytosol. 2-succinyl-5-enolpyruvyl-6-hydroxy-3-cyclohexene-1-carboxylate synthase (EC 2.2.1.9), no gene assigned.
- 2-Succinyl-5-enolpyruvyl-6-hydroxy-3-cyclohexene-1-carboxylate → SHCHC + Pyruvate in the cytosol. 2-succinyl-6-hydroxy-2,4-cyclohexadiene-1-carboxylate synthase (EC 4.2.99.20), no gene assigned.
- SHCHC → H2O + Succinylbenzoate in the cytosol. (1R,6R)-6-hydroxy-2-succinylcyclohexa-2,4-diene-1-carboxylate hydrolyase (2-succinylbenzoate-forming) (EC 4.2.1.113), no gene assigned.
- Succinylbenzoate + ATP + CoA → PPi + AMP + H+ + Succinylbenzoyl-CoA in the cytosol. O-Succinylbenzoate:CoA ligase (AMP-forming) (EC 6.2.1.26), no gene assigned.
- 2-Octaprenyl-6-methoxyphenol + NADPH + O2 → H2O + NADP + H+ + 2-Octaprenyl-6-methoxy-1,4-benzoquinone in the cytosol. rxn03396 (EC 1.14.13.-), no gene assigned.
- 2-Octaprenyl-6-methoxy-1,4-benzoquinone + S-Adenosyl-L-methionine → 2-Octaprenyl-3-methyl-6-methoxy-1,4-benzoquinone + S-Adenosyl-homocysteine + H+ in the cytosol. rxn03397_c0 (EC 2.1.1.201), no gene assigned.
- NADPH + O2 + H+ + 2-Octaprenyl-3-methyl-6-methoxy-1,4-benzoquinone → 2-Octaprenyl-3-methyl-5-hydroxy-6-methoxy-1,4-benzoquinone + H2O + NADP in the cytosol. 2-Octaprenyl-3-methyl-6-methoxy-1,4-benzoquinone ,NADPH2:oxygen oxidoreductase (EC 1.14.13.-), no gene assigned.